A KEGG organism pathway
Organism: Moraxella catarrhalis BBH18 (Prokaryotes > Bacteria > other Gammaproteobacteria > Moraxella)
The steps and any description are KEGG's general ones. This genome's genes are matched to them by orthology.

[Genes]
- ligA (MCR_1715): DNA ligase (NAD+) [K01972; EC 6.5.1.2]
- polA (MCR_1683): DNA polymerase I [K02335; EC 2.7.7.7]
- uvrA (MCR_0169): excinuclease ABC subunit A [K03701]
- uvrB (MCR_0927): excinuclease ABC subunit B [K03702]
- uvrC (MCR_0363): excinuclease ABC subunit C [K03703]
- mfd (MCR_0982): transcription-repair coupling factor (superfamily II helicase) [K03723; EC 5.6.2.4]

Name of this pathway: Nucleotide excision repair - Moraxella catarrhalis BBH18
KEGG pathway mct03420
Class: Genetic Information Processing > Replication and repair
